AGORA2 Escherichia coli MS 185 1: Methane metabolism
Organism: Escherichia coli MS 185 1
5 reactions and 6 genes.

1. 6-phospho-3-hexuloisomerase, EC 5.3.1.27
   D-arabino-6-Phospho-hex-3-ulose <=> D-Fructose 6-phosphate  (cytosol)
   Genes: WP_000339041.1 or (WP_001149592.1 or HMPREF9549_RS17755)

2. alpha,beta-Dihydroxyethyl-TPP:formaldehyde glycolaldehydetransferase
   alpha,beta-Dihydroxyethyl-ThDP + formaldehyde <=> glycerone + H+ + Thiamine diphosphate  (cytosol)
   Genes: WP_000006799.1

3. D-Xylulose-5-phosphate:formaldehyde glycolaldehydetransferase
   formaldehyde + D-xylulose 5-phosphate(2-) <=> glycerone + Glyceraldehyde 3-phosphate  (cytosol)
   Genes: WP_000006799.1

4. formaldehyde dehydrogenase, EC 1.1.1, 1.1.1.284
   hydroxymethylglutathione + NAD+ <=> S-formylglutathionate(1-) + H+ + NADH  (cytosol)
   Genes: WP_000842109.1 or HMPREF9549_RS08915

5. S-(hydroxymethyl)glutathione:NADP+ oxidoreductase, EC 1.1.1.284
   S-(hydroxymethyl)glutathione(1-) + NADP+ <=> S-formylglutathionate(1-) + H+ + NADPH  (cytosol)
   Genes: WP_000842109.1 or HMPREF9549_RS08915